AGORA2 Bifidobacterium breve 12L: Terpenoid backbone biosynthesis
Organism: Bifidobacterium breve 12L
13 reactions and 7 genes.

1. 1-deoxy-D-xylulose 5-phosphate synthase, EC 4.1.3.37
   Glyceraldehyde 3-phosphate + H+ + Pyruvate => CO2 + 1-deoxy-D-xylulose 5-phosphate  (cytosol)
   Genes: B12L_RS02440

2. 1-deoxy-D-xylulose reductoisomerase, reversible, EC 1.1.1.267
   1-deoxy-D-xylulose 5-phosphate + H+ + NADPH <=> 2-C-methyl-D-erythritol 4-phosphate + NADP+  (cytosol)
   Genes: B12L_RS02895

3. 2-C-methyl-D-erythritol 4-phosphate cytidylyltransferase, EC 2.7.7.60
   2-C-methyl-D-erythritol 4-phosphate + CTP + H+ => 4-(cytidine 5-diphospho)-2-C-methyl-D-erythritol + Diphosphate  (cytosol)
   Genes: B12L_RS08230

4. 4-(cytidine 5-diphospho)-2-C-methyl-D-erythritol kinase, EC 2.7.1.148
   4-(cytidine 5-diphospho)-2-C-methyl-D-erythritol + ATP => 2-phospho-4-(cytidine 5-diphospho)-2-C-methyl-D-erythritol + ADP + H+  (cytosol)
   Genes: B12L_RS09345

5. 2-C-methyl-D-erythritol 2,4-cyclodiphosphate synthase, EC 4.6.1.12
   2-phospho-4-(cytidine 5-diphospho)-2-C-methyl-D-erythritol => 2-C-methyl-D-erythritol 2,4-cyclodiphosphate + CMP  (cytosol)
   Genes: B12L_RS03375

6. 2C-methyl-D-erythritol 2,4 cyclodiphosphate dehydratase, EC 1.17.7.1
   2-C-methyl-D-erythritol 2,4-cyclodiphosphate + NADH => 1-hydroxy-2-methyl-2-(E)-butenyl 4-diphosphate + H2O + NAD+  (cytosol)
   Genes: B12L_RS02900

7. 1-hydroxy-2-methyl-2-(E)-butenyl 4-diphosphate reductase (dmpp), EC 1.17.1.2
   1-hydroxy-2-methyl-2-(E)-butenyl 4-diphosphate + H+ + NADH => Dimethylallyl diphosphate + H2O + NAD+  (cytosol)
   Genes: B12L_RS05935

8. 4-hydroxy-3-methylbut-2-enyl diphosphate reductase (NADP), reversible, EC 1.17.1.2
   1-hydroxy-2-methyl-2-(E)-butenyl 4-diphosphate + H+ + NADPH <=> Dimethylallyl diphosphate + H2O + NADP+  (cytosol)
   Genes: B12L_RS05935

9. 1-hydroxy-2-methyl-2-(E)-butenyl 4-diphosphate reductase (ipdp), EC 1.17.1.2
   1-hydroxy-2-methyl-2-(E)-butenyl 4-diphosphate + H+ + NADH => H2O + Isopentenyl diphosphate + NAD+  (cytosol)
   Genes: B12L_RS05935

10. all-trans-Heptaprenyltransferase, EC 2.5.1.90
   all-trans-Heptaprenyl diphosphate + Isopentenyl diphosphate => all-trans-Octaprenyl diphosphate + Diphosphate  (cytosol)

11. trans-hexaprenyltranstransferase, EC 2.5.1.30
   all-trans-Hexaprenyl diphosphate + Isopentenyl diphosphate => all-trans-Heptaprenyl diphosphate + Diphosphate  (cytosol)

12. Hexaprenyl-pyrophosphate-synthase, EC 2.5.1.83
   Farnesyl diphosphate + 3 Isopentenyl diphosphate => all-trans-Hexaprenyl diphosphate + 3 Diphosphate  (cytosol)

13. isopentenyl-diphosphateNAD(P)+ oxidoreductase, EC 1.17.1.2
   1-hydroxy-2-methyl-2-(E)-butenyl 4-diphosphate + H+ + NADPH => H2O + Isopentenyl diphosphate + NADP+  (cytosol)
   Genes: B12L_RS05935